Results_151006_Aerobic_0.25_iMM904_NADcorrected_1127_FTHFLm_Rintala_Aerobic_g_m_n_c (tlawrence3/Tasmanian-Devil): Citric Acid Cycle
Organism: Saccharomyces cerevisiae S288C
16 reactions and 24 genes.
The model file names no subsystems; reactions are grouped by the subsystem or pathway that their identifiers have in BiGG, VMH, KEGG or MetaCyc, so a group may be only a fragment of its pathway.

- Citrate ⇌ Isocitrate in the cytosol. Aconitate hydratase (EC 4.2.1.3), encoded by ACO1.
- Isocitrate → 2_Oxoglutarate + CO2 in the cytosol. R_ICDHy, encoded by IDP2.
- Acetyl_CoA + Oxaloacetate → Citrate + Coenzyme_A in the peroxisome. Citrate synthase (EC 2.3.3.1, 2.3.3.16, 2.3.3.3), encoded by CIT2.
- Fumarate ⇌ L_Malate in the cytosol. Fumarase (EC 4.2.1.2), encoded by FUM1.
- L_Malate ⇌ Oxaloacetate in the cytosol. Malate dehydrogenase (EC 1.1.1.299, 1.1.1.37), encoded by MDH2.
- Succinate ⇌ Fumarate in the mitochondrion. Succinate dehydrogenase (EC 1.3.5.1), encoded by (SDH3 and SDH1 and SDH2 and SHH4) or (SDH4 and SDH1 and SDH2 and SHH3) or (SDH4 and SDH9 and SDH3 and SDH2) or (SDH4 and SDH3 and SDH1 and SDH2).
- Fumarate ⇌ L_Malate in the mitochondrion. Fumarase  mitochondrial (EC 4.2.1.2), encoded by FUM1.
- L_Malate ⇌ Oxaloacetate in the mitochondrion. Malate dehydrogenase  mitochondrial (EC 1.1.1.299, 1.1.1.37), encoded by MDH1.
- Acetyl_CoA + Oxaloacetate → Citrate + Coenzyme_A in the mitochondrion. Citrate synthase (EC 2.3.3.1, 2.3.3.16, 2.3.3.3), encoded by CIT1 or CIT3.
- Citrate ⇌ Isocitrate in the mitochondrion. Aconitate hydratase (EC 4.2.1.3), encoded by ACO1 or ACO2.
- Isocitrate → 2_Oxoglutarate + CO2 in the mitochondrion. Isocitrate dehydrogenase  NAD (EC 1.1.1.286, 1.1.1.41), encoded by IDH1 and IDH2.
- 2_Oxoglutarate + Lipoamide ⇌ CO2 + S_Succinyldihydrolipoamide in the mitochondrion. Oxoglutarate dehydrogenase  lipoamide (EC 1.2.4.2), encoded by KGD1 and KGD2 and LPD1.
- Coenzyme_A + S_Succinyldihydrolipoamide → Dihydrolipoamide + Succinyl_CoA in the mitochondrion. Oxoglutarate dehydrogenase  dihydrolipoamide S succinyltransferase (EC 2.3.1.61), encoded by KGD1 and KGD2 and LPD1.
- Coenzyme_A + Succinate ⇌ Succinyl_CoA in the mitochondrion. Succinate  CoA ligase  ADP forming (EC 6.2.1.5), encoded by LSC2 and LSC1.
- Isocitrate → 2_Oxoglutarate + CO2 in the mitochondrion. Isocitrate dehydrogenase  NADP (EC 1.1.1.42), encoded by IDP1.
- Ubiquinone_6 + Succinate ⇌ Fumarate + Ubiquinol_6 in the mitochondrion. Succinate dehydrogenase  ubiquinone 6   mitochondrial (EC 1.3.5.1), encoded by (SDH4 and SDH3 and SDH1 and SDH2) or (SDH3 and SDH1 and SDH2 and SHH4) or (SDH4 and SDH1 and SDH2 and SHH3) or (SDH4 and SDH9 and SDH3 and SDH2).